Cardiolipin Biosynthesis CL(12:0/a-15:0/i-16:0/i-24:0) (SMP0619187)

Organism: Rattus norvegicus
Category: Metabolite Pathway / Metabolic
Propagated by homology from SMP0192313

Summary
Cardiolipin (CL) is an important component of the inner mitochondrial membrane where it constitutes about 20% of the total lipid composition. It is essential for the optimal function of numerous enzymes that are involved in mitochondrial energy metabolism (Wikipedia). Cardiolipin biosynthesis occurs mainly in the mitochondria, but there also exists an alternative synthesis route for CDP-diacylglycerol that takes place in the endoplasmic reticulum. This second route may supplement this pathway. All membrane-localized enzymes are coloured dark green in the image. First, dihydroxyacetone phosphate (or glycerone phosphate) from glycolysis is used by the cytosolic enzyme glycerol-3-phosphate dehydrogenase [NAD(+)] to synthesize sn-glycerol 3-phosphate. Second, the mitochondrial outer membrane enzyme glycerol-3-phosphate acyltransferase esterifies an acyl-group to the sn-1 position of sn-glycerol 3-phosphate to form 1-acyl-sn-glycerol 3-phosphate (lysophosphatidic acid or LPA). Third, the enzyme 1-acyl-sn-glycerol-3-phosphate acyltransferase converts LPA into phosphatidic acid (PA or 1,2-diacyl-sn-glycerol 3-phosphate) by esterifying an acyl-group to the sn-2 position of the glycerol backbone. PA is then transferred to the inner mitochondrial membrane to continue cardiolipin synthesis. Fourth, magnesium-dependent phosphatidate cytidylyltransferase catalyzes the conversion of PA into CDP-diacylglycerol. Fifth, CDP-diacylglycerol--glycerol-3-phosphate 3-phosphatidyltransferase synthesizes phosphatidylglycerophosphate (PGP). Sixth, phosphatidylglycerophosphatase and protein-tyrosine phosphatase dephosphorylates PGP to form phosphatidylglycerol (PG). Last, cardiolipin synthase catalyzes the synthesis of cardiolipin by transferring a phosphatidyl group from a second CDP-diacylglycerol to PG. It requires a divalent metal cation cofactor.

References
PMID 15057822, PMID 22673903, PMID 15489334, PMID 15632090